Histidine metabolism in Campylobacter jejuni jejuni ICDCCJ07004
Subsystem of AGORA2 Campylobacter jejuni jejuni ICDCCJ07004, a genome-scale metabolic model of Campylobacter jejuni jejuni ICDCCJ07004, version 2.01. It holds 12 reactions and 10 genes.

1. ATP phosphoribosyltransferase (ATPPRT), EC 2.4.2.17
   ATP + 5-Phospho-alpha-D-ribose 1-diphosphate → Diphosphate + 1-(5-Phosphoribosyl)-ATP  (cytosol)
   Genes: 1295400.3.757_1.peg
   MetaNetX MNXR68424

2. phosphoribosyl-ATP pyrophosphatase (PRATPP), EC 3.6.1.31
   H2O + 1-(5-Phosphoribosyl)-ATP → H+ + Diphosphate + 1-(5-Phosphoribosyl)-AMP  (cytosol)
   Genes: 1295400.3.750_5_4.peg
   MetaNetX MNXR4426

3. phosphoribosyl-AMP cyclohydrolase (PRAMPC), EC 3.5.4.19
   H2O + 1-(5-Phosphoribosyl)-AMP → 1-(5-Phosphoribosyl)-5-[(5-phosphoribosylamino)methylideneamino]imidazole-4-carboxamide  (cytosol)
   Genes: 1295400.3.750_5_4.peg
   MetaNetX MNXR4424

4. 1-(5-phosphoribosyl)-5-[(5-phosphoribosylamino)methylideneamino)imidazole-4-carboxamide isomerase (PRMICI), EC 5.3.1.16
   1-(5-Phosphoribosyl)-5-[(5-phosphoribosylamino)methylideneamino]imidazole-4-carboxamide ⇌ 5-[(5-phospho-1-deoxyribulos-1-ylamino)methylideneamino]-1-(5-phosphoribosyl)imidazole-4-carboxamide  (cytosol)
   Genes: 1295400.3.753_6.peg
   MetaNetX MNXR4439

5. Imidazole-glycerol-3-phosphate synthase (IG3PS), EC 2.4.2.-
   L-glutamine + 5-[(5-phospho-1-deoxyribulos-1-ylamino)methylideneamino]-1-(5-phosphoribosyl)imidazole-4-carboxamide → 5-Amino-1-(5-Phospho-D-ribosyl)imidazole-4-carboxamide + D-erythro-1-(Imidazol-4-yl)glycerol 3-phosphate + L-glutamate + H+  (cytosol)
   Genes: 1295400.3.175_7.peg or 1295400.3.754_7.peg
   MetaNetX MNXR31741

6. imidazoleglycerol-phosphate dehydratase (IGPDH), EC 4.2.1.19
   D-erythro-1-(Imidazol-4-yl)glycerol 3-phosphate → H2O + 3-(Imidazol-4-yl)-2-oxopropyl phosphate  (cytosol)
   Genes: 1295400.3.755_11_8.peg
   MetaNetX MNXR3090

7. Histidinol-phosphate aminotransferase (EC 2.6.1.9) (HSTPTr)
   2-Oxoglutarate + L-Histidinol phosphate ⇌ L-glutamate + 3-(Imidazol-4-yl)-2-oxopropyl phosphate  (cytosol)
   Genes: 1295400.3.1102_9.peg
   MetaNetX MNXR31722

8. histidinol-phosphatase (HISTP), EC 3.1.3.15
   H2O + L-Histidinol phosphate → L-Histidinol + phosphate  (cytosol)
   Genes: 1295400.3.755_11_8.peg
   MetaNetX MNXR2969

9. histidinol dehydrogenase (HISTD), EC 1.1.1.23
   H2O + L-Histidinol + 2 NAD+ → 3 H+ + L-histidine + 2 NADH  (cytosol)
   Genes: 1295400.3.756_15.peg
   MetaNetX MNXR2968

10. L-histidinol:NAD+ oxidoreductase (HISTDOX)
   L-Histidinol + NAD+ ⇌ H+ + L-Histidinal + NADH  (cytosol)
   Genes: 6666666.58937.peg.1773
   MetaNetX MNXR58251

11. L-histidinal:NAD+ oxidoreductase (HISTLOX)
   H2O + L-Histidinal + NAD+ → 2 H+ + L-histidine + NADH  (cytosol)
   Genes: 6666666.58937.peg.1773
   MetaNetX MNXR59227

12. iad[c] amidohydrolase (INHINDH), EC 3.5.1.4
   H2O + Indole-3-acetamide → indole-3-acetate + Ammonium  (cytosol)
   Genes: 6666666.58937.peg.1079
   MetaNetX MNXR81679